One subsystem of iJNP4SB_ME (SBGlab/PET2PHA), a genome-scale metabolic model of Pseudomonas putida KT2440: 40 reactions and 49 genes.

1. N carbamoylputrescine amidohydrolase
   2 H2O + 2 H + N_Carbamoylputrescine -> Ammonium + Bicarbonate + Putrescine  (cytosol)
   Genes: PP_5340

2. gamma glutamyl putrescine synthase, EC 6.3.1.11
   ATP + L_Glutamate + Putrescine -> ADP + H + Phosphate + gamma glutamyl putrescine  (cytosol)
   Genes: PP_3148 or PP_4399 or PP_4547 or PP_5183 or PP_5184 or PP_5299 or PP_2178

3. gamma glutamyl putrescine oxidase
   H2O + O2 + gamma glutamyl putrescine -> Ammonium + Hydrogen_peroxide + gamma glutamyl gamma butyraldehyde  (cytosol)
   Genes: PP_2448 or PP_3146 or PP_4548 or PP_4020 or PP_5273

4. gamma glutamyl gamma aminobutyric acid dehydrogenase
   H2O + NAD+ + gamma glutamyl gamma butyraldehyde <-> 2 H + Nicotinamide adenine dinucleotide reduced + gamma glutamyl gamma aminobutyric acid  (cytosol)
   Genes: PP_5278

5. gamma glutamyl gamma aminobutyric acid hydrolase, EC 3.5.1.94
   H2O + gamma glutamyl gamma aminobutyric acid -> 4_Aminobutanoate + L_Glutamate  (cytosol)
   Genes: PP_3598 or PP_5298 or PP_2179 or PP_1842

6. gamma glutamyl cadaverine synthase
   ATP + 1 5 Diaminopentane + L_Glutamate -> ADP + H + Phosphate + gamma glutamyl cadaverine synthase  (cytosol)
   Genes: PP_3148 or PP_5184 or PP_4399 or PP_2178 or PP_5299 or PP_5183 or PP_4547

7. gamma glutamyl cadaverine oxidase
   H2O + O2 + gamma glutamyl cadaverine synthase -> Ammonium + Hydrogen_peroxide + gamma glutamyl delta Aminopentanal  (cytosol)
   Genes: PP_2448 or PP_4548 or PP_3146 or PP_5273 or PP_4020

8. gamma glutamyl delta aminovalerate dehydrogenase
   H2O + NAD+ + gamma glutamyl delta Aminopentanal <-> 2 H + Nicotinamide adenine dinucleotide reduced + gamma glutamyl gamma delta Aminovalerate acid  (cytosol)
   Genes: PP_5278

9. gamma glutamyl delta amino valeric acid hydrolase
   H2O + gamma glutamyl gamma delta Aminovalerate acid -> 5_Aminopentanoate + L_Glutamate  (cytosol)
   Genes: PP_3598 or PP_5298 or PP_2179 or PP_1842

10. gamma glutamyl diaminopropane synthase
   ATP + 1 3 Diaminopropane + L_Glutamate -> ADP + H + Phosphate + gamma glutamyl diaminopropane  (cytosol)
   Genes: PP_4547 or PP_3148 or PP_5184 or PP_5183 or PP_5299 or PP_2178 or PP_4399

11. gamma glutamyl diaminopropane oxidase
   H2O + O2 + gamma glutamyl diaminopropane -> Ammonium + Hydrogen_peroxide + gamma glutamyl beta Aminopropion aldehyde  (cytosol)
   Genes: PP_4548

12. gamma glutamyl beta aminopropionate dehydrogenase
   H2O + NAD+ + gamma glutamyl beta Aminopropion aldehyde <-> 2 H + Nicotinamide adenine dinucleotide reduced + gamma glutamyl gamma beta Aminopropionate  (cytosol)
   Genes: PP_5278

13. gamma glutamyl beta aminopropionic acid hydrolase
   H2O + gamma glutamyl gamma beta Aminopropionate -> L_Glutamate + beta_Alanine  (cytosol)
   Genes: PP_3598 or PP_2179 or PP_1842 or PP_5298

14. gamma glutamyl spermidine synthase
   ATP + L_Glutamate + Spermidine -> ADP + H + Phosphate + gamma glutamyl spermidine  (cytosol)
   Genes: PP_3148

15. gamma glutamyl spermidine oxidase
   H2O + O2 + gamma glutamyl spermidine -> 1 3 Diaminopropane + Hydrogen_peroxide + gamma glutamyl gamma butyraldehyde  (cytosol)
   Genes: PP_3146 or PP_4020 or PP_4548 or PP_2448 or PP_5273

16. Putrescine Transaminase, EC 2.6.1.29, 2.6.1.82
   2_Oxoglutarate + Putrescine -> L_Glutamate + 4_Aminobutanal  (cytosol)
   Genes: PP_5182 or PP_2180

17. Aminobutyraldehyde dehydrogenase, EC 1.2.1.-, 1.2.1.19, 1.2.1.3
   H2O + NAD+ + 4_Aminobutanal -> 2 H + Nicotinamide adenine dinucleotide reduced + 4_Aminobutanoate  (cytosol)
   Genes: PP_5278 or PP_1481 or PP_2801

18. Putrescine Transaminase pyruvate
   Pyruvate + Putrescine -> L_Alanine + 4_Aminobutanal  (cytosol)
   Genes: PP_5182 or PP_2180

19. choline sulphatase, EC 3.1.6.6
   H2O + Choline_sulfate -> H + Sulfate + Choline  (cytosol)
   Genes: PP_0077

20. choline dehydrogenase, EC 1.1.1, 1.1.1.1
   NAD+ + Choline -> H + Nicotinamide adenine dinucleotide reduced + Betaine_aldehyde  (cytosol)
   Genes: PP_5064

21. betaine aldehyde dehydrogenase, EC 1.2.1.8
   H2O + NAD+ + Betaine_aldehyde -> 2 H + Nicotinamide adenine dinucleotide reduced + Glycine_betaine  (cytosol)
   Genes: PP_5063

22. Glycine betaine demethylase
   H2O + O2 + Glycine_betaine -> Hydrogen_peroxide + Formaldehyde + N N Dimethylglycine  (cytosol)
   Genes: PP_0310 and PP_0311

23. dimethylglycine dehydrogenase
   H2O + NAD+ + N N Dimethylglycine <-> H + Nicotinamide adenine dinucleotide reduced + Formaldehyde + Sarcosine  (cytosol)
   Genes: PP_0315 and PP_0316

24. sarcosine oxidase, EC 1.5.3.1
   H2O + O2 + Sarcosine -> Hydrogen_peroxide + Formaldehyde + Glycine  (cytosol)
   Genes: PP_0323 and PP_0324 and PP_0325 and PP_0326

25. sarcosine oxidase tetrahydrofolate dependent
   O2 + 5 6 7 8 Tetrahydrofolate + Sarcosine -> Hydrogen_peroxide + Glycine + 5 10 Methylenetetrahydrofolate  (cytosol)
   Genes: PP_0323 and PP_0324 and PP_0325 and PP_0326

26. betaine aldehyde dehydrogenase, EC 1.2.1.8
   H2O + NADP+ + Betaine_aldehyde -> 2 H + Nicotinamide adenine dinucleotide phosphate reduced + Glycine_betaine  (cytosol)
   Genes: PP_5063

27. Creatinase
   H2O + Creatine -> Urea + Sarcosine  (cytosol)
   Genes: PP_3667

28. carnitine 3 dehydrogenase
   NAD+ + L_Carnitine -> H + Nicotinamide adenine dinucleotide reduced + 3_dehydrocarnitine  (cytosol)
   Genes: PP_0301 and PP_0302 and PP_0303

29. 3 oxoacid CoA transferase Succinyl CoA dehydrocarnitine
   Succinyl_CoA + 3_dehydrocarnitine -> Succinate + 3 dehydrocarnitine coenzyme A  (cytosol)
   Genes: PP_3122 and PP_3123

30. Glycine betaine CoA C acetyltransferase
   Coenzyme_A + 3 dehydrocarnitine coenzyme A <-> Acetyl_CoA + glycine betaine coenzyme A  (cytosol)
   Genes: PP_2051 or PP_4636

31. Glycine betaine CoA thioesterase
   H2O + glycine betaine coenzyme A -> H + Coenzyme_A + Glycine_betaine  (cytosol)

32. Creatinine iminohydrolase
   H2O + H + Creatinine -> Ammonium + N_Methylhydantoin  (cytosol)
   Genes: PP_3189

33. N methylhydantoinase ATP hydrolysing
   ATP + 2 H2O + N_Methylhydantoin -> ADP + 2 H + Phosphate + N_Carbamoylsarcosine  (cytosol)
   Genes: PP_3515 and PP_3514

34. N carbamoylsarcosine amidohydrolase
   H2O + 2 H + N_Carbamoylsarcosine -> Ammonium + CO2 + Sarcosine  (cytosol)
   Genes: PP_3941

35. 1 4 diguanidinobutane amidinohydrolase
   H2O + 1 4 Diguanidinobutane -> Agmatine + Urea  (cytosol)

36. Ethanolamine ammonia lyase, EC 4.3.1.7
   Ethanolamine -> Ammonium + Acetaldehyde  (cytosol)
   Genes: PP_0543 and PP_0542

37. guanidinoacetase
   H2O + Guanidinoacetate -> Urea + Glycine  (cytosol)

38. guanidinovalerate amidinohydrolase
   H2O + delta Guanidinovaleric acid -> 5_Aminopentanoate + Urea  (cytosol)

39. Nalpha beta alanyl L histidine hydrolase IR
   H2O + L_Carnosine -> L_Histidine + beta_Alanine  (cytosol)
   Genes: PP_3844 or PP_0203

40. 5 Oxoproline amidohydrolase ATP hydrolysing ir
   ATP + 2 H2O + 5_Oxoproline -> ADP + H + Phosphate + L_Glutamate  (cytosol)
   Genes: PP_3515 and PP_3514

Genes: PP_5278, PP_1481, PP_2801, PP_5063, PP_3941, PP_5340, PP_5064, PP_0077, PP_3667, PP_0301, PP_0302, PP_0303, PP_3189, PP_0315, PP_0316, PP_0543, PP_0542, PP_0310, PP_0311, PP_3598, PP_5298, PP_2179, PP_1842, PP_2448, PP_4548, PP_3146, PP_5273, PP_4020, PP_3148, PP_5184, PP_4399, PP_2178, PP_5299, PP_5183, PP_4547, PP_2051, PP_4636, PP_3844, PP_0203, PP_3515, PP_3514, PP_3122, PP_3123, PP_5182, PP_2180, PP_0323, PP_0324, PP_0325, PP_0326

Subsystem: Alternate Carbon and Nitrogen source Amines and Polyamines Metabolism